# Cardiolipin Biosynthesis CL(18:1(8Z)/20:4(5Z,8Z,11Z,14Z)/20:4(5Z,8Z,11Z,14Z)/16:1(8Z)) (SMP0213839)

Organism: Homo sapiens
Category: Metabolite Pathway / Metabolic

## Summary
Cardiolipin (CL) is an important component of the inner mitochondrial membrane where it constitutes about 20% of the total lipid composition. It is essential for the optimal function of numerous enzymes that are involved in mitochondrial energy metabolism (Wikipedia). Cardiolipin biosynthesis occurs mainly in the mitochondria, but there also exists an alternative synthesis route for CDP-diacylglycerol that takes place in the endoplasmic reticulum. This second route may supplement this pathway. All membrane-localized enzymes are coloured dark green in the image. First, dihydroxyacetone phosphate (or glycerone phosphate) from glycolysis is used by the cytosolic enzyme glycerol-3-phosphate dehydrogenase [NAD(+)] to synthesize sn-glycerol 3-phosphate. Second, the mitochondrial outer membrane enzyme glycerol-3-phosphate acyltransferase esterifies an acyl-group to the sn-1 position of sn-glycerol 3-phosphate to form 1-acyl-sn-glycerol 3-phosphate (lysophosphatidic acid or LPA). Third, the enzyme 1-acyl-sn-glycerol-3-phosphate acyltransferase converts LPA into phosphatidic acid (PA or 1,2-diacyl-sn-glycerol 3-phosphate) by esterifying an acyl-group to the sn-2 position of the glycerol backbone. PA is then transferred to the inner mitochondrial membrane to continue cardiolipin synthesis. Fourth, magnesium-dependent phosphatidate cytidylyltransferase catalyzes the conversion of PA into CDP-diacylglycerol. Fifth, CDP-diacylglycerol--glycerol-3-phosphate 3-phosphatidyltransferase synthesizes phosphatidylglycerophosphate (PGP). Sixth, phosphatidylglycerophosphatase and protein-tyrosine phosphatase dephosphorylates PGP to form phosphatidylglycerol (PG). Last, cardiolipin synthase catalyzes the synthesis of cardiolipin by transferring a phosphatidyl group from a second CDP-diacylglycerol to PG. It requires a divalent metal cation cofactor.

## Reactions among these elements
1. Dihydroxyacetone phosphate + NADH => Glycerol 3-phosphate + NAD; enzyme: Glycerol-3-phosphate dehydrogenase [NAD(+)], cytoplasmic (GPD1)

## Proteins
Glycerol-3-phosphate dehydrogenase [NAD(+)], cytoplasmic (GPD1, P21695); 1-Acyl-sn-glycerol-3-phosphate acyltransferase epsilon (AGPAT5, Q9NUQ2); Phosphatidate cytidylyltransferase 2 (CDS2, O95674); CDP-diacylglycerol--glycerol-3-phosphate 3-phosphatidyltransferase, mitochondrial (PGS1, Q32NB8); Phosphatidylglycerophosphatase and protein-tyrosine phosphatase 1 (PTPMT1, Q8WUK0); Glycerol-3-phosphate acyltransferase

## Genes in the diagram
GPAM

## Metabolites
Arachidonyl-CoA; Coenzyme A; Cytidine monophosphate; Cytidine triphosphate; Dihydroxyacetone phosphate; Glycerol 3-phosphate; Hydrogen Ion; NAD; NADH; PG(16:0/16:0); Phosphate; Pyrophosphate; Water

## References
PMID 16678169, PMID 21173190, PMID 22409430, PMID 18238778, PMID 24549054, PMID 7772607, PMID 14702039, PMID 17974005